Glyoxylate and dicarboxylate metabolism in Porphyromonas gingivalis A7A1-28
Subsystem of 1403338.3 (emmamglass/Bacterial_Pathogens_GENRE_Database), a genome-scale metabolic model of Porphyromonas gingivalis A7A1-28. It holds 5 reactions and 10 genes.
The model file names no subsystems; reactions are grouped by the subsystem or pathway that their identifiers have in BiGG, VMH, KEGG or MetaCyc, so a group may be only a fragment of its pathway.
The model names genes by KEGG entries, such as pgi:PG_1613. These are probably homologs, not this organism's own genes.

1. (2S)-ethylmalonyl-CoA epimerase (rxn16825_c), EC 5.1.99.1
   Ethylmalonyl-CoA <-> (2R)-ethylmalonyl-CoA  (cytosol)
   Genes: pgi:PG_1613

2. Aminomethyltransferase (rxn19763_c), EC 1.4.4.2, 1.8.1.4, 2.1.2.10
   NAD + Glycine + Tetrahydrofolate <-> NADH + CO2 + NH3 + 5-10-Methylenetetrahydrofolate  (cytosol)
   Genes: pgn:PGN_1094 or pgi:PG_0950 or pgn:PGN_0826 or pgi:PG_1559

3. Nad+ Oxidoreductase (rxn33328_c), EC 1.17.1.9, 1.2.1.2
   NAD + Formate -> NADH + CO2  (cytosol)
   Genes: tos:Theos_1375

4. (S)-2-Hydroxy-Acid Oxidase (rxn34231_c), EC 1.1.3.15
   Glycolate + O2 -> H2O2 + Glyoxalate  (cytosol)
   Genes: bbev:BBEV_1184 or saci:Sinac_1445

5. Glycolate dehydrogenase (NAD) (rxn34300_c), EC 1.1.1.26, 1.1.1.29, 1.1.99.14
   NAD + Glycolate <-> NADH + Glyoxalate + H+  (cytosol)
   Genes: pgi:PG_2171 or pgn:PGN_0936